One subsystem of iCN718 strain model 470.3106, a genome-scale metabolic model of Acinetobacter baumannii strain 470.3106: 3 reactions and 2 genes.

- H2O + Alpha,alpha'-Trehalose 6-phosphate -> D-Glucose 6-phosphate + D-Glucose in the cytosol. Trehalose-6-phosphate hydrolase (EC 3.2.1.122, 3.2.1.93), no gene assigned.
- D-Glucose 6-phosphate + UDPglucose <-> H+ + Alpha,alpha'-Trehalose 6-phosphate + UDP C9H11N2O12P2 in the cytosol. Alpha,alpha-trehalose-phosphate synthase (UDP-forming) (EC 2.4.1.15), encoded by ABAYE3007.
- H2O + Alpha,alpha'-Trehalose 6-phosphate -> Phosphate + Trehalose in the cytosol. Trehalose-phosphatase (EC 3.1.3.12), encoded by ABAYE3006.

Subsystem: Starch and sucrose metabolism